# Cardiolipin Biosynthesis CL(i-13:0/19:0/i-21:0/23:0) (SMP0710593)

Organism: Rattus norvegicus
Category: Metabolite Pathway / Metabolic
Propagated by homology from SMP0245631

## Description
Cardiolipin (CL) is an important component of the inner mitochondrial membrane where it constitutes about 20% of the total lipid composition. It is essential for the optimal function of numerous enzymes that are involved in mitochondrial energy metabolism (Wikipedia). Cardiolipin biosynthesis occurs mainly in the mitochondria, but there also exists an alternative synthesis route for CDP-diacylglycerol that takes place in the endoplasmic reticulum. This second route may supplement this pathway. All membrane-localized enzymes are coloured dark green in the image. First, dihydroxyacetone phosphate (or glycerone phosphate) from glycolysis is used by the cytosolic enzyme glycerol-3-phosphate dehydrogenase [NAD(+)] to synthesize sn-glycerol 3-phosphate. Second, the mitochondrial outer membrane enzyme glycerol-3-phosphate acyltransferase esterifies an acyl-group to the sn-1 position of sn-glycerol 3-phosphate to form 1-acyl-sn-glycerol 3-phosphate (lysophosphatidic acid or LPA). Third, the enzyme 1-acyl-sn-glycerol-3-phosphate acyltransferase converts LPA into phosphatidic acid (PA or 1,2-diacyl-sn-glycerol 3-phosphate) by esterifying an acyl-group to the sn-2 position of the glycerol backbone. PA is then transferred to the inner mitochondrial membrane to continue cardiolipin synthesis. Fourth, magnesium-dependent phosphatidate cytidylyltransferase catalyzes the conversion of PA into CDP-diacylglycerol. Fifth, CDP-diacylglycerol--glycerol-3-phosphate 3-phosphatidyltransferase synthesizes phosphatidylglycerophosphate (PGP). Sixth, phosphatidylglycerophosphatase and protein-tyrosine phosphatase dephosphorylates PGP to form phosphatidylglycerol (PG). Last, cardiolipin synthase catalyzes the synthesis of cardiolipin by transferring a phosphatidyl group from a second CDP-diacylglycerol to PG. It requires a divalent metal cation cofactor.

## References
PMID 15057822, PMID 22673903, PMID 15489334, PMID 15632090